One subsystem of AGORA2 Erysipelotrichaceae nov ERR1022464, a genome-scale metabolic model of Erysipelotrichaceae nov ERR1022464, version 2.01: 106 reactions and 108 genes.

1. Demand for ATP, Cytosolic
   ATP + H2O => ADP + H+ + phosphate  (cytosol)

2. DNA replication
   => DNA replication  (cytosol)
   Genes: ERR1022464.contigs.RAST.CDS.700 and ERR1022464.contigs.RAST.CDS.1351 and ERR1022464.contigs.RAST.CDS.2594 and unknown gene and (ERR1022464.contigs.RAST.CDS.2910 or ERR1022464.contigs.RAST.CDS.2570 or ERR1022464.contigs.RAST.CDS.2732) and (ERR1022464.contigs.RAST.CDS.946 or ERR1022464.contigs.RAST.CDS.1085) and ERR1022464.contigs.RAST.CDS.1347 and unknown gene and ERR1022464.contigs.RAST.CDS.779 and ERR1022464.contigs.RAST.CDS.1177 and ERR1022464.contigs.RAST.CDS.1352 and ERR1022464.contigs.RAST.CDS.703 and ERR1022464.contigs.RAST.CDS.2504 and ERR1022464.contigs.RAST.CDS.1396 and ERR1022464.contigs.RAST.CDS.2784 and ERR1022464.contigs.RAST.CDS.1176 and ERR1022464.contigs.RAST.CDS.2423 and ERR1022464.contigs.RAST.CDS.2505 and ERR1022464.contigs.RAST.CDS.2905 and ERR1022464.contigs.RAST.CDS.2785 and (ERR1022464.contigs.RAST.CDS.2289 or ERR1022464.contigs.RAST.CDS.1193) and ERR1022464.contigs.RAST.CDS.1348 and ERR1022464.contigs.RAST.CDS.2581

3. Protein biosynthesis
   => Protein biosynthesis  (cytosol)
   Genes: ERR1022464.contigs.RAST.CDS.549 and ERR1022464.contigs.RAST.CDS.2789 and ERR1022464.contigs.RAST.CDS.2318 and ERR1022464.contigs.RAST.CDS.2311 and ERR1022464.contigs.RAST.CDS.2306 and ERR1022464.contigs.RAST.CDS.301 and ERR1022464.contigs.RAST.CDS.638 and ERR1022464.contigs.RAST.CDS.307 and ERR1022464.contigs.RAST.CDS.2226 and ERR1022464.contigs.RAST.CDS.2298 and ERR1022464.contigs.RAST.CDS.2174 and ERR1022464.contigs.RAST.CDS.2322 and ERR1022464.contigs.RAST.CDS.2320 and ERR1022464.contigs.RAST.CDS.65 and ERR1022464.contigs.RAST.CDS.2586 and ERR1022464.contigs.RAST.CDS.2253 and ERR1022464.contigs.RAST.CDS.2635 and ERR1022464.contigs.RAST.CDS.1404 and unknown gene and ERR1022464.contigs.RAST.CDS.1086 and ERR1022464.contigs.RAST.CDS.2313 and ERR1022464.contigs.RAST.CDS.2627 and ERR1022464.contigs.RAST.CDS.560 and ERR1022464.contigs.RAST.CDS.2704 and ERR1022464.contigs.RAST.CDS.2324 and ERR1022464.contigs.RAST.CDS.2319 and ERR1022464.contigs.RAST.CDS.2314 and ERR1022464.contigs.RAST.CDS.2323 and ERR1022464.contigs.RAST.CDS.649 and ERR1022464.contigs.RAST.CDS.2188 and ERR1022464.contigs.RAST.CDS.300 and ERR1022464.contigs.RAST.CDS.2317 and unknown gene and ERR1022464.contigs.RAST.CDS.541 and ERR1022464.contigs.RAST.CDS.2309 and ERR1022464.contigs.RAST.CDS.2590 and ERR1022464.contigs.RAST.CDS.2326 and ERR1022464.contigs.RAST.CDS.2325 and ERR1022464.contigs.RAST.CDS.308 and ERR1022464.contigs.RAST.CDS.1632 and unknown gene and ERR1022464.contigs.RAST.CDS.2700 and ERR1022464.contigs.RAST.CDS.64 and ERR1022464.contigs.RAST.CDS.2316 and ERR1022464.contigs.RAST.CDS.245 and ERR1022464.contigs.RAST.CDS.695 and ERR1022464.contigs.RAST.CDS.1656 and ERR1022464.contigs.RAST.CDS.2310 and unknown genes and ERR1022464.contigs.RAST.CDS.2578 and ERR1022464.contigs.RAST.CDS.2315 and ERR1022464.contigs.RAST.CDS.1402 and unknown gene and ERR1022464.contigs.RAST.CDS.358 and ERR1022464.contigs.RAST.CDS.1084 and ERR1022464.contigs.RAST.CDS.2308 and ERR1022464.contigs.RAST.CDS.2448 and ERR1022464.contigs.RAST.CDS.818 and ERR1022464.contigs.RAST.CDS.571 and ERR1022464.contigs.RAST.CDS.2634 and ERR1022464.contigs.RAST.CDS.2307 and ERR1022464.contigs.RAST.CDS.2321 and ERR1022464.contigs.RAST.CDS.2301 and ERR1022464.contigs.RAST.CDS.1415 and ERR1022464.contigs.RAST.CDS.2302 and (ERR1022464.contigs.RAST.CDS.2551 or ERR1022464.contigs.RAST.CDS.2184) and ERR1022464.contigs.RAST.CDS.2926 and ERR1022464.contigs.RAST.CDS.1345 and ERR1022464.contigs.RAST.CDS.1353 and ERR1022464.contigs.RAST.CDS.2227 and ERR1022464.contigs.RAST.CDS.73 and ERR1022464.contigs.RAST.CDS.2300 and ERR1022464.contigs.RAST.CDS.302 and ERR1022464.contigs.RAST.CDS.2312 and ERR1022464.contigs.RAST.CDS.596 and ERR1022464.contigs.RAST.CDS.244

4. RNA transcription
   => RNA transcription  (cytosol)
   Genes: ERR1022464.contigs.RAST.CDS.2568 and unknown gene and ERR1022464.contigs.RAST.CDS.2819 and ERR1022464.contigs.RAST.CDS.304 and ERR1022464.contigs.RAST.CDS.2855 and ERR1022464.contigs.RAST.CDS.2299 and ERR1022464.contigs.RAST.CDS.2422 and ERR1022464.contigs.RAST.CDS.1354 and unknown gene and ERR1022464.contigs.RAST.CDS.305 and ERR1022464.contigs.RAST.CDS.2138 and ERR1022464.contigs.RAST.CDS.2587 and ERR1022464.contigs.RAST.CDS.278

Boundary reactions, cytosol, leaves the system: 4-Hydroxy-benzyl alcohol; 5-deoxyribose; Hydroquinone.

Boundary reactions, cytosol, both ways: 4,5-dihydroxy-2,3-pentanedione; Produced biomass; Peptidoglycan polymer (n-1 subunits).

Boundary reactions, extracellular space, both ways: meso-2,6-Diaminoheptanedioate; Acetaldehyde; N-acetyl-D-glucosamine; L-alanine; L-alanyl-L-aspartate; L-alanyl-L-glutamine; L-alanyl-L-glutamate; L-alanylglycine; L-alanyl-L-histidine; L-alanyl-L-leucine; L-alanyl-L-threonine; Arbutin; Biotin; calcium(2+); Cadmium; cellobiose; L-cysteinylglycine; Chloride; Carbon dioxide; Co2+; chromate; Cu2+; 2-deoxy-D-ribose; Ethanol; Fe2+; Fe3+; Folate; Formate; D-Fructose; D-Galactose; galactitol; D-Glucosamine; D-glucose; L-glutamine; L-glutamate; Glycyl-L-asparagine; Glycyl-L-aspartate; glycine betaine; Glycerol 3-phosphate; Gly-Cys; Glycyl-L-glutamine; Glycyl-L-glutamate; Glycylleucine; Glycyl-L-methionine; Glycylphenylalanine; Glycylproline; Glycyl-L-tyrosine; proton; Water; Hg2+; Hypoxanthine; L-isoleucine; potassium; D-lactate; L-lactate; Lactose; L-leucine; Maltose; D-Mannose; D-Methionine; L-methionine; L-methionyl-L-alanine; L-methionine-R-sulfoxide; L-Methionine Sulfoxide; magnesium; Mn2+; D-Mannitol; Menaquinone 7; Sodium; Ammonium; NMN; O2; Lead; L-phenylalanine; Protoheme; hydrogenphosphate; (R)-Pantothenate; L-proline; Putrescine; D-ribose; Riboflavin; Salicin; D-glucitol; L-serine; Siroheme; sulfate; Spermidine; Stachyose; Succinate; Sucrose; Thiamin; Trehalose; L-tyrosine; L-valine; Xanthine; Zinc.

Genes: ERR1022464.contigs.RAST.CDS.700, ERR1022464.contigs.RAST.CDS.1351, ERR1022464.contigs.RAST.CDS.2594, ERR1022464.contigs.RAST.CDS.2910, ERR1022464.contigs.RAST.CDS.2570, ERR1022464.contigs.RAST.CDS.2732, ERR1022464.contigs.RAST.CDS.946, ERR1022464.contigs.RAST.CDS.1085, ERR1022464.contigs.RAST.CDS.1347, ERR1022464.contigs.RAST.CDS.779, ERR1022464.contigs.RAST.CDS.1177, ERR1022464.contigs.RAST.CDS.1352, ERR1022464.contigs.RAST.CDS.703, ERR1022464.contigs.RAST.CDS.2504, ERR1022464.contigs.RAST.CDS.1396, ERR1022464.contigs.RAST.CDS.2784, ERR1022464.contigs.RAST.CDS.1176, ERR1022464.contigs.RAST.CDS.2423, ERR1022464.contigs.RAST.CDS.2505, ERR1022464.contigs.RAST.CDS.2905, ERR1022464.contigs.RAST.CDS.2785, ERR1022464.contigs.RAST.CDS.2289, ERR1022464.contigs.RAST.CDS.1193, ERR1022464.contigs.RAST.CDS.1348, ERR1022464.contigs.RAST.CDS.2581, ERR1022464.contigs.RAST.CDS.549, ERR1022464.contigs.RAST.CDS.2789, ERR1022464.contigs.RAST.CDS.2318, ERR1022464.contigs.RAST.CDS.2311, ERR1022464.contigs.RAST.CDS.2306, ERR1022464.contigs.RAST.CDS.301, ERR1022464.contigs.RAST.CDS.638, ERR1022464.contigs.RAST.CDS.307, ERR1022464.contigs.RAST.CDS.2226, ERR1022464.contigs.RAST.CDS.2298, ERR1022464.contigs.RAST.CDS.2174, ERR1022464.contigs.RAST.CDS.2322, ERR1022464.contigs.RAST.CDS.2320, ERR1022464.contigs.RAST.CDS.65, ERR1022464.contigs.RAST.CDS.2586, ERR1022464.contigs.RAST.CDS.2253, ERR1022464.contigs.RAST.CDS.2635, ERR1022464.contigs.RAST.CDS.1404, ERR1022464.contigs.RAST.CDS.1086, ERR1022464.contigs.RAST.CDS.2313, ERR1022464.contigs.RAST.CDS.2627, ERR1022464.contigs.RAST.CDS.560, ERR1022464.contigs.RAST.CDS.2704, ERR1022464.contigs.RAST.CDS.2324, ERR1022464.contigs.RAST.CDS.2319, ERR1022464.contigs.RAST.CDS.2314, ERR1022464.contigs.RAST.CDS.2323, ERR1022464.contigs.RAST.CDS.649, ERR1022464.contigs.RAST.CDS.2188, ERR1022464.contigs.RAST.CDS.300, ERR1022464.contigs.RAST.CDS.2317, ERR1022464.contigs.RAST.CDS.541, ERR1022464.contigs.RAST.CDS.2309, ERR1022464.contigs.RAST.CDS.2590, ERR1022464.contigs.RAST.CDS.2326, ERR1022464.contigs.RAST.CDS.2325, ERR1022464.contigs.RAST.CDS.308, ERR1022464.contigs.RAST.CDS.1632, ERR1022464.contigs.RAST.CDS.2700, ERR1022464.contigs.RAST.CDS.64, ERR1022464.contigs.RAST.CDS.2316, ERR1022464.contigs.RAST.CDS.245, ERR1022464.contigs.RAST.CDS.695, ERR1022464.contigs.RAST.CDS.1656, ERR1022464.contigs.RAST.CDS.2310, ERR1022464.contigs.RAST.CDS.2578, ERR1022464.contigs.RAST.CDS.2315, ERR1022464.contigs.RAST.CDS.1402, ERR1022464.contigs.RAST.CDS.358, ERR1022464.contigs.RAST.CDS.1084, ERR1022464.contigs.RAST.CDS.2308, ERR1022464.contigs.RAST.CDS.2448, ERR1022464.contigs.RAST.CDS.818, ERR1022464.contigs.RAST.CDS.571, ERR1022464.contigs.RAST.CDS.2634, ERR1022464.contigs.RAST.CDS.2307, ERR1022464.contigs.RAST.CDS.2321, ERR1022464.contigs.RAST.CDS.2301, ERR1022464.contigs.RAST.CDS.1415, ERR1022464.contigs.RAST.CDS.2302, ERR1022464.contigs.RAST.CDS.2551, ERR1022464.contigs.RAST.CDS.2184, ERR1022464.contigs.RAST.CDS.2926, ERR1022464.contigs.RAST.CDS.1345, ERR1022464.contigs.RAST.CDS.1353, ERR1022464.contigs.RAST.CDS.2227, ERR1022464.contigs.RAST.CDS.73, ERR1022464.contigs.RAST.CDS.2300, ERR1022464.contigs.RAST.CDS.302, ERR1022464.contigs.RAST.CDS.2312, ERR1022464.contigs.RAST.CDS.596, ERR1022464.contigs.RAST.CDS.244, ERR1022464.contigs.RAST.CDS.2568, ERR1022464.contigs.RAST.CDS.2819, ERR1022464.contigs.RAST.CDS.304, ERR1022464.contigs.RAST.CDS.2855, ERR1022464.contigs.RAST.CDS.2299, ERR1022464.contigs.RAST.CDS.2422, ERR1022464.contigs.RAST.CDS.1354, ERR1022464.contigs.RAST.CDS.305, ERR1022464.contigs.RAST.CDS.2138, ERR1022464.contigs.RAST.CDS.2587, ERR1022464.contigs.RAST.CDS.278

Subsystem: Exchange/demand reaction